One subsystem of Path2Models BMID000000142202, a genome-scale metabolic model of Chlamydia trachomatis serovar D (strain D-EC): 13 reactions and 6 genes.
The model assigns no subsystems; reactions are grouped by the KEGG pathway of their KEGG reaction, so a group may be only a fragment of its pathway. Arrows are two-way because the pipeline did not curate directions.

1. dihydrofolate:NAD+ oxidoreductase, EC 1.5.1.3
   H(+) + NADH(2-) + folate <-> dihydrofolate(2-) + NAD(+)  (intracellular)
   Genes: CTDEC_0612

2. 5,6,7,8-tetrahydrofolate:NAD+ oxidoreductase, EC 1.5.1.3
   H(+) + NADH(2-) + dihydrofolate(2-) <-> (6S)-5,6,7,8-tetrahydrofolate + NAD(+)  (intracellular)
   Genes: CTDEC_0612

3. 5,6,7,8-tetrahydrofolate:NAD+ oxidoreductase, EC 1.5.1.3
   2 H(+) + 2 NADH(2-) + folate <-> (6S)-5,6,7,8-tetrahydrofolate + 2 NAD(+)  (intracellular)
   Genes: CTDEC_0612

4. 5,6,7,8-tetrahydrofolate:NADP+ oxidoreductase, EC 1.5.1.3
   H(+) + dihydrofolate(2-) + NADPH <-> NADP(+) + (6S)-5,6,7,8-tetrahydrofolate  (intracellular)
   Genes: CTDEC_0612 or MetaCyc_GJU4_645_MONOMER

5. dihydrofolate:NADP+ oxidoreductase, EC 1.5.1.3
   H(+) + NADPH + folate <-> dihydrofolate(2-) + NADP(+)  (intracellular)
   Genes: CTDEC_0612

6. 7,8-dihydropteroate:L-glutamate ligase (ADP-forming), EC 6.3.2.12, 6.3.2.17
   H(+) + dihydrofolate(2-) + ADP + phosphate <-> ATP + L-glutamate + 7,8-dihydropteroate  (intracellular)

7. 2-amino-4-hydroxy-6-hydroxymethyl-7,8-dihydropteridine-diphosphate:4-aminobenzoate 2-amino-4-hydroxydihydropteridine-6-methenyltransferase, EC 2.5.1.15
   2-Amino-4-hydroxy-6-hydroxymethyl-7,8-dihydropteridine diphosphate + 4-aminobenzoate <-> diphosphate(3-) + 7,8-dihydropteroate  (intracellular)
   Genes: CTDEC_0613

8. 2-amino-4-hydroxy-6-hydroxymethyl-7,8-dihydropteridine:4-aminobenzoate 2-amino-4-hydroxydihydropteridine-6-methenyltransferase, EC 2.5.1.15
   H2O + 7,8-dihydropteroate <-> 4-aminobenzoate + 2-amino-6-(hydroxymethyl)-7,8-dihydropteridin-4-ol  (intracellular)
   Genes: CTDEC_0613

9. ATP:2-amino-4-hydroxy-6-hydroxymethyl-7,8-dihydropteridine 6'-pyrophosphotransferase, EC 2.7.6.3
   H(+) + 2-Amino-4-hydroxy-6-hydroxymethyl-7,8-dihydropteridine diphosphate + AMP <-> ATP + 2-amino-6-(hydroxymethyl)-7,8-dihydropteridin-4-ol  (intracellular)
   Genes: CTDEC_0613 or MetaCyc_GJU4_646_MONOMER

10. 2-amino-4-hydroxy-6-(D-erythro-1,2,3-trihydroxypropyl)-7,8-dihydropteridine glycolaldehyde-lyase, EC 4.1.2.25
   7,8-dihydroneopterin <-> glycolaldehyde + 2-amino-6-(hydroxymethyl)-7,8-dihydropteridin-4-ol  (intracellular)
   Genes: CTDEC_0614 or MetaCyc_GJU4_647_MONOMER

11. R04638, EC 3.6.1.-, 3.6.1.n4
   H2O + 7,8-dihydroneopterin 3'-triphosphate(4-) <-> H(+) + diphosphate(3-) + 7,8-dihydroneopterin 3'-phosphate(2-)  (intracellular)

12. R04621, EC 3.6.1.-
   phosphate + 7,8-dihydroneopterin <-> 7,8-dihydroneopterin 3'-phosphate(2-) + H2O  (intracellular)

13. 5,6,7,8-tetrahydrofolate:NADP+ oxidoreductase, EC 1.5.1.3
   2 H(+) + 2 NADPH + folate <-> 2 NADP(+) + (6S)-5,6,7,8-tetrahydrofolate  (intracellular)
   Genes: CTDEC_0612

Genes: CTDEC_0612, MetaCyc_GJU4_645_MONOMER, CTDEC_0613, MetaCyc_GJU4_646_MONOMER, CTDEC_0614, MetaCyc_GJU4_647_MONOMER

Subsystem: Folate biosynthesis